KBase model GCF_001709315.1: D-Glutamine and D-glutamate metabolism
Organism: Pantoea agglomerans
3 reactions and 4 genes.
The model file names no subsystems; reactions are grouped by the subsystem or pathway that their identifiers have in BiGG, VMH, KEGG or MetaCyc, so a group may be only a fragment of its pathway.

reaction | equation | compartment | EC | gene rule | PMID
rxn02286_c0: UDP-N-acetylmuramate:L-alanine ligase (ADP-forming) | ATP + L-Alanine + UDP-MurNAc -> ADP + Phosphate + H+ + UDP-N-acetylmuramoyl-L-alanine | cytosol | 6.3.2.8 | BEE12_RS10340 | -
rxn02008_c0: UDP-N-acetylmuramoyl-L-alanine:D-glutamate ligase(ADP-forming) | ATP + D-Glutamate + UDP-N-acetylmuramoyl-L-alanine -> ADP + Phosphate + H+ + UDP-N-acetylmuramoyl-L-alanyl-D-glutamate | cytosol | 6.3.2.9 | BEE12_RS10325 | -
rxn00193_c0: glutamate racemase | L-Glutamate <-> D-Glutamate | cytosol | 5.1.1.3 | BEE12_RS06075 and BEE12_RS16650 | -